Valine, leucine and isoleucine biosynthesis in Desulfovibrio sp. An276 (metagenomic species pangenome msp_1639)
Subsystem of Gut microbiome atlas model msp_1639, a genome-scale metabolic model of Desulfovibrio sp. An276 (metagenomic species pangenome msp_1639). It holds 14 reactions.
The model file names no subsystems; reactions are grouped by the subsystem or pathway that their identifiers have in BiGG, VMH, KEGG or MetaCyc, so a group may be only a fragment of its pathway.

1. rxn00735, EC 1.1.1.85
   NADH + CO2 + 2-Oxobutyrate <-> NAD + D-erythro-3-Methylmalate  (cytosol)

2. rxn02751
   H2O + Citraconate <-> D-erythro-3-Methylmalate  (cytosol)

3. L-Valine:pyruvate aminotransferase, EC 2.6.1.66
   Pyruvate + L-Valine <-> L-Alanine + 3-Methyl-2-oxobutanoate  (cytosol)

4. 3-Carboxy-3-hydroxy-4-methylpentanoate 3-methyl-2-oxobutanoate-lyase, EC 2.3.3.13, 4.1.3.12
   H2O + Acetyl-CoA + 3-Methyl-2-oxobutanoate -> CoA + H+ + 2-Isopropylmalate  (cytosol)

5. 2-Isopropylmalate hydro-lyase, EC 4.2.1.33
   2-Isopropylmalate <-> H2O + 2-Isopropylmaleate  (cytosol)

6. 3-Isopropylmalate hydro-lyase, EC 4.2.1.33
   3-Isopropylmalate <-> H2O + 2-Isopropylmaleate  (cytosol)

7. 3-Isopropylmalate:NAD+ oxidoreductase, EC 1.1.1.85
   NAD + 3-Isopropylmalate <-> NADH + H+ + 2-isopropyl-3-oxosuccinate  (cytosol)

8. (R)-2,3-Dihydroxy-3-methylbutanoate:NADP+ oxidoreductase, EC 1.1.1.86
   NADPH + H+ + 2-Oxo-3-hydroxyisovalerate -> NADP + 2,3-Dihydroxy-isovalerate  (cytosol)

9. rxn05109, EC 2.3.3.-, 2.3.1.182
   H2O + Pyruvate + Acetyl-CoA -> CoA + H+ + D-Citramalate  (cytosol)

10. (R)-2-Methylmalate hydro-lyase, EC 4.2.1.35
   D-Citramalate <-> H2O + Citraconate  (cytosol)

11. 2-aceto-2-hydroxybutanoate synthase, EC 4.1.3.18
   Pyruvate + H+ + 2-Oxobutyrate -> CO2 + 2-Aceto-2-hydroxybutanoate  (cytosol)

12. (S)-2-Aceto-2-hydroxybutanoate:NADP+ oxidoreductase (isomerizing), EC 1.1.1.86, 5.4.99.3
   2-Aceto-2-hydroxybutanoate <-> (R)-3-Hydroxy-3-methyl-2-oxopentanoate  (cytosol)

13. (R)-2,3-Dihydroxy-3-methylpentanoate:NADP+ oxidoreductase, EC 1.1.1.86
   NADPH + H+ + (R)-3-Hydroxy-3-methyl-2-oxopentanoate -> NADP + 2,3-Dihydroxy-3-methylvalerate  (cytosol)

14. (R)-2,3-Dihydroxy-3-methylpentanoate hydro-lyase, EC 4.2.1.9
   2,3-Dihydroxy-3-methylvalerate -> H2O + 3MOP  (cytosol)